One subsystem of Path2Models BMID000000141724, a genome-scale metabolic model of Methylomonas methanica (strain MC09): 1 reaction and 1 gene.
The model assigns no subsystems; reactions are grouped by the KEGG pathway of their KEGG reaction, so a group may be only a fragment of its pathway. Arrows are two-way because the pipeline did not curate directions.

reaction | equation | compartment | EC | gene rule | PMID
delta2-isopentenyl-diphosphate:tRNA isopentenyltransferase | Dimethylallyl diphosphate + polynucleotide <-> diphosphate(3-) + tRNA containing 6-isopentenyladenosine | intracellular | 2.5.1.75, 2.5.1.8 | Metme_2587 | -

Subsystem: Zeatin biosynthesis